Amino Sugar and Nucleotide Sugar Metabolism III (SMP0429852)

Organism: Escherichia albertii KF1
Category: Metabolite Pathway / Metabolic
Propagated by homology from SMP0000914

Description
The synthesis of amino sugars and nucleotide sugars starts with the phosphorylation of N-Acetylmuramic acid (MurNac) through its transport from the periplasmic space to the cytoplasm. Once in the cytoplasm, MurNac and water undergo a reversible reaction catalyzed by N-acetylmuramic acid 6-phosphate etherase, producing a D-lactic acid and N-Acetyl-D-Glucosamine 6-phosphate. This latter compound can also be introduced into the cytoplasm through a phosphorylating PTS permase in the inner membrane that allows for the transport of N-Acetyl-D-glucosamine from the periplasmic space. N-Acetyl-D-Glucosamine 6-phosphate can also be obtained from chitin dependent reactions. Chitin is hydrated through a bifunctional chitinase to produce chitobiose. This in turn gets hydrated by a beta-hexosaminidase to produce N-acetyl-D-glucosamine. The latter undergoes an atp dependent phosphorylation leading to the production of N-Acetyl-D-Glucosamine 6-phosphate. N-Acetyl-D-Glucosamine 6-phosphate is then be deacetylated in order to produce Glucosamine 6-phosphate through a N-acetylglucosamine-6-phosphate deacetylase. This compound can either be isomerized or deaminated into Beta-D-fructofuranose 6-phosphate through a glucosamine-fructose-6-phosphate aminotransferase and a glucosamine-6-phosphate deaminase respectively. Glucosamine 6-phosphate undergoes a reversible reaction to glucosamine 1 phosphate through a phosphoglucosamine mutase. This compound is then acetylated through a bifunctional protein glmU to produce a N-Acetyl glucosamine 1-phosphate. N-Acetyl glucosamine 1-phosphate enters the nucleotide sugar synthesis by reacting with UTP and hydrogen ion through a bifunctional protein glmU releasing pyrophosphate and a Uridine diphosphate-N-acetylglucosamine.This compound can either be isomerized into a UDP-N-acetyl-D-mannosamine or undergo a reaction with phosphoenolpyruvic acid through UDP-N-acetylglucosamine 1-carboxyvinyltransferase releasing a phosphate and a UDP-N-Acetyl-alpha-D-glucosamine-enolpyruvate. UDP-N-acetyl-D-mannosamine undergoes a NAD dependent dehydrogenation through a UDP-N-acetyl-D-mannosamine dehydrogenase, releasing NADH, a hydrogen ion and a UDP-N-Acetyl-alpha-D-mannosaminuronate, This compound is then used in the production of enterobacterial common antigens. UDP-N-Acetyl-alpha-D-glucosamine-enolpyruvate is reduced through a NADPH dependent UDP-N-acetylenolpyruvoylglucosamine reductase, releasing a NADP and a UDP-N-acetyl-alpha-D-muramate. This compound is involved in the D-glutamine and D-glutamate metabolism.